A KEGG organism pathway
Organism: Sphingorhabdus sp. SMR4y (Prokaryotes > Bacteria > Alphaproteobacteria > Sphingorhabdus)
Derived from the reference map by orthology, which does not show that the pathway is active here.

[Reaction sequence 1]
(1) Propanoyl-CoA => (S)-Methylmalonyl-CoA. ATP + Propanoyl-CoA + HCO3- <=> ADP + Orthophosphate + (S)-Methylmalonyl-CoA (R01859, EC 6.4.1.3). Catalysed by propionyl-CoA carboxylase alpha subunit: accA1 (SPHFLASMR4Y_00814); propionyl-CoA carboxylase beta subunit: pccB (SPHFLASMR4Y_00820).
(2) (S)-Methylmalonyl-CoA <=> (R)-Methylmalonyl-CoA. (R)-Methylmalonyl-CoA <=> (S)-Methylmalonyl-CoA (R02765, EC 5.1.99.1). Catalysed by methylmalonyl-CoA/ethylmalonyl-CoA epimerase: cetB (SPHFLASMR4Y_00818).
(3) (R)-Methylmalonyl-CoA <=> Succinyl-CoA (R00833, EC 5.4.99.2). Catalysed by methylmalonyl-CoA mutase: scpA (SPHFLASMR4Y_00816).

[Reaction sequence 2 (genes listed for only part of it)]
(1) L-Leucine <=> 4-Methyl-2-oxopentanoate. L-Leucine + 2-Oxoglutarate <=> 4-Methyl-2-oxopentanoate + L-Glutamate (R01090, EC 2.6.1.42). Catalysed by branched-chain amino acid aminotransferase: ilvE (SPHFLASMR4Y_02897).
(2) 4-Methyl-2-oxopentanoate + Enzyme N6-(lipoyl)lysine => [Dihydrolipoyllysine-residue (2-methylpropanoyl)transferase] S-(3-methylbutanoyl)dihydrolipoyllysine. 4-Methyl-2-oxopentanoate + Thiamin diphosphate <=> 3-Methyl-1-hydroxybutyl-ThPP + CO2 (R07601, EC 1.2.4.4). Catalysed by 2-oxoisovalerate dehydrogenase E1 component subunit alpha: bkdA1 (SPHFLASMR4Y_01144); 2-oxoisovalerate dehydrogenase E1 component subunit beta: bkdA2 (SPHFLASMR4Y_01143). Then: 3-Methyl-1-hydroxybutyl-ThPP + Enzyme N6-(lipoyl)lysine <=> [Dihydrolipoyllysine-residue (2-methylpropanoyl)transferase] S-(3-methylbutanoyl)dihydrolipoyllysine + Thiamin diphosphate (R07602, EC 1.2.4.4). Catalysed by 2-oxoisovalerate dehydrogenase E1 component subunit alpha: bkdA1; 2-oxoisovalerate dehydrogenase E1 component subunit beta: bkdA2.
(3) [Dihydrolipoyllysine-residue (2-methylpropanoyl)transferase] S-(3-methylbutanoyl)dihydrolipoyllysine => 3-Methylbutanoyl-CoA + Enzyme N6-(dihydrolipoyl)lysine. 3-Methylbutanoyl-CoA + Enzyme N6-(dihydrolipoyl)lysine <=> CoA + [Dihydrolipoyllysine-residue (2-methylpropanoyl)transferase] S-(3-methylbutanoyl)dihydrolipoyllysine (R04097, EC 2.3.1.168). Catalysed by 2-oxoisovalerate dehydrogenase E2 component (dihydrolipoyl transacylase): bkdB (SPHFLASMR4Y_01142).
(4) Enzyme N6-(dihydrolipoyl)lysine => Enzyme N6-(lipoyl)lysine. Enzyme N6-(dihydrolipoyl)lysine + NAD+ <=> Enzyme N6-(lipoyl)lysine + NADH + H+ (R07618, EC 1.8.1.4). Catalysed by dihydrolipoyl dehydrogenase: lpd (SPHFLASMR4Y_00804), gltD (SPHFLASMR4Y_00949), pdhD (SPHFLASMR4Y_02101), gltD (SPHFLASMR4Y_02189).
(5) From the product of step 3: 3-Methylbutanoyl-CoA => 3-Methylcrotonyl-CoA. 3-Methylbutanoyl-CoA + FAD <=> 3-Methylcrotonyl-CoA + FADH2 (R04095, EC 1.3.8.4, 1.3.8.7). Catalysed by acyl-CoA dehydrogenase: fadE (SPHFLASMR4Y_00326), fadE (SPHFLASMR4Y_00923), fadE (SPHFLASMR4Y_01387), fadE (SPHFLASMR4Y_01399), fadE (SPHFLASMR4Y_01522), carC (SPHFLASMR4Y_01935), carC (SPHFLASMR4Y_02664); isovaleryl-CoA dehydrogenase: fadE (SPHFLASMR4Y_03218).
(6) 3-Methylcrotonyl-CoA => 3-Methylglutaconyl-CoA. Reaction R04138. No gene is listed for this step.
(7) 3-Methylglutaconyl-CoA <=> (S)-3-Hydroxy-3-methylglutaryl-CoA. Reaction R02085. No gene is listed for this step.
(8) (S)-3-Hydroxy-3-methylglutaryl-CoA => Acetoacetate. (S)-3-Hydroxy-3-methylglutaryl-CoA <=> Acetyl-CoA + Acetoacetate (R01360, EC 4.1.3.4). Catalysed by hydroxymethylglutaryl-CoA lyase: yngG (SPHFLASMR4Y_02105), ccl (SPHFLASMR4Y_02345).

[Further reactions]
  L-Leucine <=> 4-Methyl-2-oxopentanoate. L-Leucine + H2O + NAD+ <=> 4-Methyl-2-oxopentanoate + Ammonia + NADH + H+ (R01088, EC 1.4.1.9). Catalysed by leucine dehydrogenase: ldh (SPHFLASMR4Y_01279).
  3-Methyl-2-oxobutanoic acid + Thiamin diphosphate => 2-Methyl-1-hydroxypropyl-ThPP. 3-Methyl-2-oxobutanoic acid + Thiamin diphosphate <=> 2-Methyl-1-hydroxypropyl-ThPP + CO2 (R07599, EC 1.2.4.4). Catalysed by 2-oxoisovalerate dehydrogenase E1 component subunit alpha: bkdA1; 2-oxoisovalerate dehydrogenase E1 component subunit beta: bkdA2.
  2-Methyl-1-hydroxypropyl-ThPP + Enzyme N6-(lipoyl)lysine <=> [Dihydrolipoyllysine-residue (2-methylpropanoyl)transferase] S-(2-methylpropanoyl)dihydrolipoyllysine + Thiamin diphosphate (R07600, EC 1.2.4.4). Catalysed by 2-oxoisovalerate dehydrogenase E1 component subunit alpha: bkdA1; 2-oxoisovalerate dehydrogenase E1 component subunit beta: bkdA2.
  (S)-3-Methyl-2-oxopentanoic acid + Thiamin diphosphate => 2-Methyl-1-hydroxybutyl-ThPP. (S)-3-Methyl-2-oxopentanoic acid + Thiamin diphosphate <=> 2-Methyl-1-hydroxybutyl-ThPP + CO2 (R07603, EC 1.2.4.4). Catalysed by 2-oxoisovalerate dehydrogenase E1 component subunit alpha: bkdA1; 2-oxoisovalerate dehydrogenase E1 component subunit beta: bkdA2.
  Enzyme N6-(lipoyl)lysine + 2-Methyl-1-hydroxybutyl-ThPP => [Dihydrolipoyllysine-residue (2-methylpropanoyl)transferase] S-(2-methylbutanoyl)dihydrolipoyllysine + Thiamin diphosphate. 2-Methyl-1-hydroxybutyl-ThPP + Enzyme N6-(lipoyl)lysine <=> [Dihydrolipoyllysine-residue (2-methylpropanoyl)transferase] S-(2-methylbutanoyl)dihydrolipoyllysine + Thiamin diphosphate (R07604, EC 1.2.4.4). Catalysed by 2-oxoisovalerate dehydrogenase E1 component subunit alpha: bkdA1; 2-oxoisovalerate dehydrogenase E1 component subunit beta: bkdA2.
  [Dihydrolipoyllysine-residue (2-methylpropanoyl)transferase] S-(2-methylbutanoyl)dihydrolipoyllysine => (S)-2-Methylbutanoyl-CoA + Enzyme N6-(dihydrolipoyl)lysine. (S)-2-Methylbutanoyl-CoA + Enzyme N6-(dihydrolipoyl)lysine <=> CoA + [Dihydrolipoyllysine-residue (2-methylpropanoyl)transferase] S-(2-methylbutanoyl)dihydrolipoyllysine (R03174, EC 2.3.1.168). Catalysed by 2-oxoisovalerate dehydrogenase E2 component (dihydrolipoyl transacylase): bkdB.
  (S)-2-Methylbutanoyl-CoA => 2-Methylbut-2-enoyl-CoA. (S)-2-Methylbutanoyl-CoA + Acceptor <=> 2-Methylbut-2-enoyl-CoA + Reduced acceptor (R03172, EC 1.3.8.7). Catalysed by acyl-CoA dehydrogenase: fadE, carC.
  2-Methylbut-2-enoyl-CoA => (2S,3S)-3-Hydroxy-2-methylbutanoyl-CoA. (2S,3S)-3-Hydroxy-2-methylbutanoyl-CoA <=> 2-Methylbut-2-enoyl-CoA + H2O (R04204, EC 4.2.1.17). Catalysed by enoyl-CoA hydratase: echA8 (SPHFLASMR4Y_00126); 3-hydroxyacyl-CoA dehydrogenase / enoyl-CoA hydratase / 3-hydroxybutyryl-CoA epimerase: fadJ (SPHFLASMR4Y_02321).
  (2S,3S)-3-Hydroxy-2-methylbutanoyl-CoA <=> 2-Methylacetoacetyl-CoA. (2S,3S)-3-Hydroxy-2-methylbutanoyl-CoA + NAD+ <=> 2-Methylacetoacetyl-CoA + NADH + H+ (R04203, EC 1.1.1.35). Catalysed by 3-hydroxyacyl-CoA dehydrogenase / enoyl-CoA hydratase / 3-hydroxybutyryl-CoA epimerase: fadJ.
  2-Methylacetoacetyl-CoA => Propanoyl-CoA + Acetyl-CoA. Propanoyl-CoA + Acetyl-CoA <=> CoA + 2-Methylacetoacetyl-CoA (R00927, EC 2.3.1.16). Catalysed by acetyl-CoA acyltransferase: fadA (SPHFLASMR4Y_00791), fadA (SPHFLASMR4Y_02675), fadA (SPHFLASMR4Y_02770).
  Acetyl-CoA <=> Acetoacetyl-CoA. 2 Acetyl-CoA <=> CoA + Acetoacetyl-CoA (R00238, EC 2.3.1.16, 2.3.1.9). Catalysed by acetyl-CoA C-acetyltransferase: fadA, thlA (SPHFLASMR4Y_00673), fadA (SPHFLASMR4Y_02322), SPHFLASMR4Y_02685.
  [Dihydrolipoyllysine-residue (2-methylpropanoyl)transferase] S-(2-methylpropanoyl)dihydrolipoyllysine => 2-Methylpropanoyl-CoA + Enzyme N6-(dihydrolipoyl)lysine. 2-Methylpropanoyl-CoA + Enzyme N6-(dihydrolipoyl)lysine <=> CoA + [Dihydrolipoyllysine-residue (2-methylpropanoyl)transferase] S-(2-methylpropanoyl)dihydrolipoyllysine (R02662, EC 2.3.1.168). Catalysed by 2-oxoisovalerate dehydrogenase E2 component (dihydrolipoyl transacylase): bkdB.
  2-Methylpropanoyl-CoA => 2-Methylprop-2-enoyl-CoA. 2-Methylpropanoyl-CoA + Acceptor <=> 2-Methylprop-2-enoyl-CoA + Reduced acceptor (R02661, EC 1.3.8.7). Catalysed by acyl-CoA dehydrogenase: fadE, carC.
  2-Methylprop-2-enoyl-CoA => (S)-3-Hydroxyisobutyryl-CoA. 2-Methylprop-2-enoyl-CoA + H2O <=> (S)-3-Hydroxyisobutyryl-CoA (R04224, EC 4.2.1.17). Catalysed by enoyl-CoA hydratase: echA8; 3-hydroxyacyl-CoA dehydrogenase / enoyl-CoA hydratase / 3-hydroxybutyryl-CoA epimerase: fadJ.
  (S)-3-Hydroxyisobutyrate <=> (S)-Methylmalonate semialdehyde. (S)-3-Hydroxyisobutyrate + NAD+ <=> (S)-Methylmalonate semialdehyde + NADH + H+ (R05066, EC 1.1.1.31). Catalysed by 3-hydroxyisobutyrate dehydrogenase: mmsB (SPHFLASMR4Y_00127).
  (S)-Methylmalonate semialdehyde => Methylmalonate. (S)-Methylmalonate semialdehyde + NAD+ + H2O <=> Methylmalonate + NADH + H+ (R03869, EC 1.2.1.3). Catalysed by aldehyde dehydrogenase (NAD+): gabD (SPHFLASMR4Y_01889).
  3-Methylcrotonyl-CoA <=> 3-Hydroxyisovaleryl-CoA. 3-Hydroxyisovaleryl-CoA <=> 3-Methylcrotonyl-CoA + H2O (R04137, EC 4.2.1.17). Catalysed by enoyl-CoA hydratase: echA8; 3-hydroxyacyl-CoA dehydrogenase / enoyl-CoA hydratase / 3-hydroxybutyryl-CoA epimerase: fadJ.
  Acetoacetate <=> Acetoacetyl-CoA. Succinyl-CoA + Acetoacetate <=> Succinate + Acetoacetyl-CoA (R00410, EC 2.8.3.5). Catalysed by 3-oxoacid CoA-transferase subunit A: scoA (SPHFLASMR4Y_01961); 3-oxoacid CoA-transferase subunit B: scoB (SPHFLASMR4Y_01959).
  L-Valine <=> 3-Methyl-2-oxobutanoic acid. L-Valine + 2-Oxoglutarate <=> 3-Methyl-2-oxobutanoic acid + L-Glutamate (R01214, EC 2.6.1.42). Catalysed by branched-chain amino acid aminotransferase: ilvE.
  L-Valine <=> 3-Methyl-2-oxobutanoic acid. L-Valine + H2O + NAD+ <=> 3-Methyl-2-oxobutanoic acid + Ammonia + NADH + H+ (R01434, EC 1.4.1.9). Catalysed by leucine dehydrogenase: ldh.
  2-Methyl-3-oxopropanoate => Propanoyl-CoA. 2-Methyl-3-oxopropanoate + CoA + NAD+ <=> Propanoyl-CoA + CO2 + NADH + H+ (R00922, EC 1.2.1.27). Catalysed by malonate-semialdehyde dehydrogenase (acetylating) / methylmalonate-semialdehyde dehydrogenase: gabD (SPHFLASMR4Y_00122).
  L-Isoleucine <=> (S)-3-Methyl-2-oxopentanoic acid. L-Isoleucine + 2-Oxoglutarate <=> (S)-3-Methyl-2-oxopentanoic acid + L-Glutamate (R02199, EC 2.6.1.42). Catalysed by branched-chain amino acid aminotransferase: ilvE.

This pathway is Valine, leucine and isoleucine degradation - Sphingorhabdus sp. SMR4y.
KEGG pathway sfla00280
Class: Metabolism > Amino acid metabolism

[Modules complete in this genome]
  Propanoyl-CoA metabolism, propanoyl-CoA => succinyl-CoA (M00741)
